Oxidative Phosphorylation in Vulgatibacter incomptus
Subsystem of KBase model GCF_001263175.1, a genome-scale metabolic model of Vulgatibacter incomptus. It holds 9 reactions and 12 genes.
The model file names no subsystems; reactions are grouped by the subsystem or pathway that their identifiers have in BiGG, VMH, KEGG or MetaCyc, so a group may be only a fragment of its pathway.

1. hydrogenase (ubiquinone-8: 2 protons) (rxn10118_c0), EC 1.18.99.1
   2 H+ [cytosol] + H2 [cytosol] + Ubiquinone-8 [cytosol] -> 2 H+ [extracellular space] + Ubiquinol-8 [cytosol]
   Genes: (AKJ08_RS02575 and AKJ08_RS02570) or AKJ08_RS08945

2. succinate dehyrdogenase (rxn10126_c0)
   FADH2 + Ubiquinone-8 -> FAD + H+ + Ubiquinol-8  (cytosol)
   Genes: AKJ08_RS06880 and AKJ08_RS06885

3. quinone reductase (rxn08976_c0), EC 1.6.5.2, 1.6.5.3
   NADH + H+ + 2-Demethylmenaquinone 8 -> NAD + 2-Demethylmenaquinol 8  (cytosol)
   Genes: AKJ08_RS12690

4. NAD(P) transhydrogenase (rxn10125_c0), EC 1.6.1.1
   NADH [cytosol] + NADP [cytosol] + 2 H+ [extracellular space] <-> NAD [cytosol] + NADPH [cytosol] + 2 H+ [cytosol]
   Genes: AKJ08_RS11100 and AKJ08_RS11095 and AKJ08_RS11105

5. Hydrogenase (Demethylmenaquinone-8: 2 protons) (rxn10117_c0), EC 1.18.99.1
   2 H+ [cytosol] + H2 [cytosol] + 2-Demethylmenaquinone 8 [cytosol] -> 2 H+ [extracellular space] + 2-Demethylmenaquinol 8 [cytosol]
   Genes: AKJ08_RS02575 and AKJ08_RS02570

6. NADH dehydrogenase (menaquinone-8 & 0 protons) (rxn08971_c0), EC 1.6.5.3
   NADH + H+ + Menaquinone 8 -> NAD + Menaquinol 8  (cytosol)
   Genes: AKJ08_RS12690

7. cytochrome oxidase bd (menaquinol-8: 2 protons) (rxn10806_c0)
   0.5 O2 [cytosol] + 2 H+ [cytosol] + Menaquinol 8 [cytosol] -> H2O [cytosol] + 2 H+ [extracellular space] + Menaquinone 8 [cytosol]
   Genes: AKJ08_RS08945 or AKJ08_RS08940 or AKJ08_RS06890

8. glycerol-3-phosphate dehydrogenase (menaquinone-8) (rxn08557_c0), EC 1.1.99.5
   Glycerol-3-phosphate + Menaquinone 8 -> Glycerone-phosphate + Menaquinol 8  (cytosol)
   Genes: AKJ08_RS01415

9. Hydrogenase (menaquinone8: 2 protons) (rxn10119_c0), EC 1.18.99.1
   2 H+ [cytosol] + H2 [cytosol] + Menaquinone 8 [cytosol] -> 2 H+ [extracellular space] + Menaquinol 8 [cytosol]
   Genes: AKJ08_RS02575 and AKJ08_RS02570